One subsystem of 909952.3 (emmamglass/PATHGENN), a genome-scale metabolic model of Cutibacterium acnes 266: 3 reactions and 5 genes.
The model file names no subsystems; reactions are grouped by the subsystem or pathway that their identifiers have in BiGG, VMH, KEGG or MetaCyc, so a group may be only a fragment of its pathway.
Identifiers like pak:HMPREF0675_4725 are KEGG genes, often of other species, which seem to stand in for this genome's matching genes.

1. Glutamate Racemase, EC 5.1.1.3
   L-Glutamate ⇌ D-Glutamate  (cytosol)
   Genes: pak:HMPREF0675_4725

2. UDP-N-acetylmuramoyl-L-alanine:D-glutamate ligase(ADP-forming), EC 6.3.2.9
   UDP-N-acetylmuramoyl-L-alanine + ATP + D-Glutamate → UDP-N-acetylmuramoyl-L-alanyl-D-glutamate + ADP + Phosphate + H+  (cytosol)
   Genes: pak:HMPREF0675_3824

3. UDP-N-acetylmuramate:L-alanine ligase (ADP-forming), EC 6.3.2.8
   ATP + L-Alanine + UDP-MurNAc → ADP + Phosphate + H+ + UDP-N-acetylmuramoyl-L-alanine  (cytosol)
   Genes: pak:HMPREF0675_3827 or ndk:I601_2734 or kal:KALB_7112

Subsystem: D-Glutamine and D-glutamate metabolism